Butanoate metabolism in Streptococcus agalactiae STIR CD 17
Subsystem of AGORA2 Streptococcus agalactiae STIR CD 17, a genome-scale metabolic model of Streptococcus agalactiae STIR CD 17, version 2.01. It holds 5 reactions and 8 genes.

1. acetolactate decarboxylase (ACLDC), EC 4.1.1.5
   (S)-2-Acetolactate + H+ -> (R)-Acetoin + CO2  (cytosol)
   Genes: M3M_RS13560
   MetaNetX MNXR79588

2. acetoin dehydrogenase complex (ACTNDH), EC 2.3.1.190
   (R)-Acetoin + CoA + NAD+ <-> Acetaldehyde + Acetyl-CoA + H+ + NADH  (cytosol)
   Genes: M3M_RS13870 and M3M_RS13865 and M3M_RS13855 and M3M_RS13860
   MetaNetX MNXR9077

3. R R butanediol dehydrogenase (BTDD_RR), EC 1.1.1.4
   R R 2 3 Butanediol + NAD+ <-> (R)-Acetoin + H+ + NADH  (cytosol)
   Genes: M3M_RS11345
   MetaNetX MNXR79587

4. acetoacetyl-CoA reductase reversible (PHPB2i)
   Acetoacetyl-CoA + H+ + NADPH -> (S)-3-hydroxybutanoyl-CoA(4-) + NADP+  (cytosol)
   Genes: M3M_RS14140

5. succinate-semialdehyde dehydrogenase (NAD), reversible (SSALxr), EC 1.2.1.16, 1.2.1.24
   H2O + NAD+ + Succinic semialdehyde <-> 2 H+ + NADH + Succinate  (cytosol)
   Genes: M3M_RS14560
   MetaNetX MNXR4909

Genes: M3M_RS13560, M3M_RS13870, M3M_RS13865, M3M_RS13855, M3M_RS13860, M3M_RS11345, M3M_RS14140, M3M_RS14560